Pathway: Biosynthesis of nucleotide sugars - Paracoccus sp. AK26
KEGG pathway paak01250
Organism: Paracoccus sp. AK26 (Prokaryotes > Bacteria > Alphaproteobacteria > Paracoccus)
Projected from a reference pathway through KEGG orthologs, so not all of it need apply to this organism.
Class: Pathway map

## UDP-MurNAc biosynthesis, Fru-6P => UDP-MurNAc (module M00995, complete in this genome)
1. D-Fructose 6-phosphate => D-Glucosamine 6-phosphate. L-Glutamine + D-Fructose 6-phosphate <=> L-Glutamate + D-Glucosamine 6-phosphate (R00768, EC 2.6.1.16). Catalysed by glutamine---fructose-6-phosphate transaminase (isomerizing): glmS (FIU66_03740), FIU66_14230.
2. D-Glucosamine 6-phosphate => alpha-D-Glucosamine 1-phosphate. alpha-D-Glucosamine 1-phosphate <=> D-Glucosamine 6-phosphate (R02060, EC 5.4.2.10). Catalysed by phosphoglucosamine mutase: FIU66_10145.
3. alpha-D-Glucosamine 1-phosphate => N-Acetyl-alpha-D-glucosamine 1-phosphate. Acetyl-CoA + alpha-D-Glucosamine 1-phosphate <=> CoA + N-Acetyl-alpha-D-glucosamine 1-phosphate (R05332, EC 2.3.1.157). Catalysed by bifunctional UDP-N-acetylglucosamine pyrophosphorylase / glucosamine-1-phosphate N-acetyltransferase: glmU (FIU66_03745).
4. N-Acetyl-alpha-D-glucosamine 1-phosphate => UDP-N-acetyl-alpha-D-glucosamine. UTP + N-Acetyl-alpha-D-glucosamine 1-phosphate <=> Diphosphate + UDP-N-acetyl-alpha-D-glucosamine (R00416, EC 2.7.7.23). Catalysed by bifunctional UDP-N-acetylglucosamine pyrophosphorylase / glucosamine-1-phosphate N-acetyltransferase: glmU.
5. UDP-N-acetyl-alpha-D-glucosamine => UDP-N-acetyl-3-(1-carboxyvinyl)-D-glucosamine. Phosphoenolpyruvate + UDP-N-acetyl-alpha-D-glucosamine <=> UDP-N-acetyl-3-(1-carboxyvinyl)-D-glucosamine + Orthophosphate (R00660, EC 2.5.1.7). Catalysed by UDP-N-acetylglucosamine 1-carboxyvinyltransferase: murA (FIU66_08800).
6. UDP-N-acetyl-3-(1-carboxyvinyl)-D-glucosamine => UDP-N-acetylmuramate. UDP-N-acetylmuramate + NAD+ <=> UDP-N-acetyl-3-(1-carboxyvinyl)-D-glucosamine + NADH + H+ (R03191, EC 1.3.1.98). Catalysed by UDP-N-acetylmuramate dehydrogenase: murB (FIU66_09510). Alternatively: UDP-N-acetylmuramate + NADP+ <=> UDP-N-acetyl-3-(1-carboxyvinyl)-D-glucosamine + NADPH + H+ (R03192, EC 1.3.1.98). Catalysed by UDP-N-acetylmuramate dehydrogenase: murB.

## dTDP-L-Rha biosynthesis, Glc-1P => dTDP-L-Rha (module M00793, complete in this genome)
1. D-Glucose 1-phosphate => dTDP-glucose. dTTP + D-Glucose 1-phosphate <=> Diphosphate + dTDP-glucose (R02328, EC 2.7.7.24). Catalysed by glucose-1-phosphate thymidylyltransferase: rfbA (FIU66_01585).
2. dTDP-glucose => dTDP-4-oxo-6-deoxy-D-glucose. dTDP-glucose <=> dTDP-4-oxo-6-deoxy-D-glucose + H2O (R06513, EC 4.2.1.46). Catalysed by dTDP-glucose 4,6-dehydratase: rfbB (FIU66_01575).
3. dTDP-4-oxo-6-deoxy-D-glucose <=> dTDP-4-dehydro-beta-L-rhamnose (R06514, EC 5.1.3.13). Catalysed by dTDP-4-dehydrorhamnose 3,5-epimerase: rfbC (FIU66_01570).
4. dTDP-4-dehydro-beta-L-rhamnose => dTDP-L-rhamnose. dTDP-L-rhamnose + NADP+ <=> dTDP-4-dehydro-beta-L-rhamnose + NADPH + H+ (R02777, EC 1.1.1.133). Catalysed by dTDP-4-dehydrorhamnose reductase: rfbD (FIU66_01580).

## GDP-Man biosynthesis, Fru-6P => GDP-Man (module M01000, complete in this genome)
1. D-Fructose 6-phosphate <=> D-Mannose 6-phosphate. D-Mannose 6-phosphate <=> D-Fructose 6-phosphate (R00772, EC 5.3.1.8). Catalysed by mannose-1-phosphate guanylyltransferase / mannose-6-phosphate isomerase: FIU66_05670.
2. D-Mannose 6-phosphate <=> D-Mannose 1-phosphate (R01818, EC 5.4.2.8). Catalysed by phosphomannomutase: FIU66_00620.
3. D-Mannose 1-phosphate => GDP-mannose. GTP + D-Mannose 1-phosphate <=> Diphosphate + GDP-mannose (R00885, EC 2.7.7.13). Catalysed by mannose-1-phosphate guanylyltransferase / mannose-6-phosphate isomerase: FIU66_05670.

## GDP-L-Fuc biosynthesis, GDP-Man => GDP-L-Fuc (module M01016, complete in this genome)
1. GDP-mannose => GDP-4-dehydro-6-deoxy-D-mannose. GDP-mannose <=> GDP-4-dehydro-6-deoxy-D-mannose + H2O (R00888, EC 4.2.1.47). Catalysed by GDPmannose 4,6-dehydratase: gmd (FIU66_11670).
2. GDP-4-dehydro-6-deoxy-D-mannose => GDP-L-fucose. GDP-L-fucose + NADP+ <=> GDP-4-dehydro-6-deoxy-D-mannose + NADPH + H+ (R05692, EC 1.1.1.271). Catalysed by GDP-L-fucose synthase: FIU66_11675.

## UDP-GlcA/GalA biosynthesis, UDP-Glc => UDP-GlcA => UDP-GalA (module M00999, complete in this genome)
1. UDP-glucose => UDP-glucuronate. UDP-glucose + H2O + 2 NAD+ <=> UDP-glucuronate + 2 NADH + 2 H+ (R00286, EC 1.1.1.22). Catalysed by UDPglucose 6-dehydrogenase: FIU66_10460.
2. UDP-glucuronate <=> UDP-D-galacturonate (R01385, EC 5.1.3.6). Catalysed by UDP-glucuronate 4-epimerase: FIU66_16000.

## CMP-KDO biosynthesis, ribulose-5P => CMP-KDO (module M00063, partly present)
1. D-Ribulose 5-phosphate => D-Arabinose 5-phosphate. D-Arabinose 5-phosphate <=> D-Ribulose 5-phosphate (R01530, EC 5.3.1.13). Catalysed by arabinose-5-phosphate isomerase: FIU66_11975.
2. D-Arabinose 5-phosphate => 3-Deoxy-D-manno-octulosonate 8-phosphate. 3-Deoxy-D-manno-octulosonate 8-phosphate + Orthophosphate <=> Phosphoenolpyruvate + D-Arabinose 5-phosphate + H2O (R03254, EC 2.5.1.55). Catalysed by 2-dehydro-3-deoxyphosphooctonate aldolase (KDO 8-P synthase): FIU66_08945.
3. 3-Deoxy-D-manno-octulosonate 8-phosphate => 3-Deoxy-D-manno-octulosonate. Reaction R03350. No gene is listed for this step.
4. 3-Deoxy-D-manno-octulosonate => CMP-3-deoxy-D-manno-octulosonate. CTP + 3-Deoxy-D-manno-octulosonate <=> Diphosphate + CMP-3-deoxy-D-manno-octulosonate (R03351, EC 2.7.7.38). Catalysed by 3-deoxy-manno-octulosonate cytidylyltransferase (CMP-KDO synthetase): FIU66_00585.

## UDP-MurNAc biosynthesis, anhMurNAc => UDP-MurNAc (module M00996, partly present)
1. 1,6-Anhydro-N-acetyl-beta-muramate => N-Acetylmuramic acid 6-phosphate. ATP + 1,6-Anhydro-N-acetyl-beta-muramate + H2O <=> ADP + N-Acetylmuramic acid 6-phosphate (R12755, EC 2.7.1.170). Catalysed by anhydro-N-acetylmuramic acid kinase: FIU66_07825.
2. N-Acetylmuramic acid 6-phosphate => N-Acetylmuramate. Reaction R11785. No gene is listed for this step.
3. N-Acetylmuramate => N-Acetylmuramic acid alpha-1-phosphate. N-Acetylmuramate + ATP <=> N-Acetylmuramic acid alpha-1-phosphate + ADP (R11024, EC 2.7.1.221). Catalysed by N-acetylmuramate 1-kinase: tsaE (FIU66_00455).
4. N-Acetylmuramic acid alpha-1-phosphate => UDP-N-acetylmuramate. N-Acetylmuramic acid alpha-1-phosphate + UTP <=> UDP-N-acetylmuramate + Diphosphate (R11025, EC 2.7.7.99). Catalysed by N-acetyl-alpha-D-muramate 1-phosphate uridylyltransferase: FIU66_00450.

## UDP-Glc biosynthesis, Glc => UDP-Glc (module M00549, partly present)
1. alpha-D-Glucose => alpha-D-Glucose 6-phosphate. ATP + alpha-D-Glucose <=> ADP + alpha-D-Glucose 6-phosphate (R01786, EC 2.7.1.2). Catalysed by glucokinase: FIU66_00125.
2. alpha-D-Glucose 6-phosphate => D-Glucose 1-phosphate. Reaction R00959. No gene is listed for this step.
3. D-Glucose 1-phosphate => UDP-glucose. UTP + D-Glucose 1-phosphate <=> Diphosphate + UDP-glucose (R00289, EC 2.7.7.9). Catalysed by UTP--glucose-1-phosphate uridylyltransferase: FIU66_00590.

## Further reactions
- CDP-3,6-dideoxy-D-glucose <=> CDP-3,6-dideoxy-D-mannose (R04266, EC 5.1.3.10). Catalysed by CDP-paratose 2-epimerase: FIU66_17805.
- UDP-glucuronate => UDP-D-xylose. UDP-glucuronate <=> UDP-D-xylose + CO2 (R01384, EC 4.1.1.35). Catalysed by UDP-glucuronate decarboxylase: FIU66_11630, FIU66_17830.
- UDP-glucose <=> UDP-alpha-D-galactose (R00291, EC 5.1.3.2). Catalysed by UDP-glucose 4-epimerase: galE (FIU66_00595), FIU66_11700.
- D-Glucose 1-phosphate => ADP-glucose. ATP + D-Glucose 1-phosphate <=> Diphosphate + ADP-glucose (R00948, EC 2.7.7.27). Catalysed by glucose-1-phosphate adenylyltransferase: FIU66_04370, glgC (FIU66_13040).
- dTDP-6-deoxy-beta-L-talose <=> dTDP-L-rhamnose (R10279, EC 5.1.3.25). Catalysed by dTDP-L-rhamnose 4-epimerase: FIU66_17800.
- alpha-D-Glucose 6-phosphate <=> D-Fructose 6-phosphate (R13199, EC 5.3.1.9). Catalysed by glucose-6-phosphate isomerase: FIU66_07945.
- UDP-glucose => UDP-6-sulfoquinovose. UDP-glucose + Sulfite <=> UDP-6-sulfoquinovose + H2O (R05775, EC 3.13.1.1). Catalysed by UDP-sulfoquinovose synthase: FIU66_09760.
- N-Acetyl-D-glucosamine => N-Acetyl-alpha-D-glucosamine 1-phosphate. N-Acetyl-D-glucosamine + ATP <=> N-Acetyl-alpha-D-glucosamine 1-phosphate + ADP (R08968, EC 2.7.1.162, 2.7.1.-). Catalysed by N-acetylmuramate 1-kinase: tsaE.
- D-Fructose => D-Fructose 6-phosphate. ATP + D-Fructose <=> ADP + D-Fructose 6-phosphate (R00760, EC 2.7.1.4). Catalysed by fructokinase: FIU66_06210.

## Modules complete in this genome
- dTDP-L-Rha biosynthesis, Glc-1P => dTDP-L-Rha (M00793)
- UDP-GlcNAc biosynthesis, prokaryotes, Fru-6P => UDP-GlcNAc (M00909)
- UDP-MurNAc biosynthesis, Fru-6P => UDP-MurNAc (M00995)
- GDP-L-Fuc biosynthesis, GDP-Man => GDP-L-Fuc (M01016)
- UDP-GlcA/GalA biosynthesis, UDP-Glc => UDP-GlcA => UDP-GalA (M00999)
- GDP-Man biosynthesis, Fru-6P => GDP-Man (M01000)
